Ribosome - Burkholderia mallei 2002734299
KEGG pathway bmab03010
Organism: Burkholderia mallei 2002734299 (Prokaryotes > Bacteria > Betaproteobacteria > Burkholderia)
Genes are placed on KEGG's reference pathway by orthology. The organism may not use every step.
Class: Genetic Information Processing > Translation

Genes:
- rpsA (BM45_2358): ribosomal protein S1 [K02945]
- rpsB (BM45_1360): ribosomal protein S2 [K02967]
- rpsC (BM45_152): ribosomal protein S3 [K02982]
- rpsD (BM45_171): ribosomal protein S4 [K02986]
- rpsE (BM45_163): ribosomal protein S5 [K02988]
- rpsF (BM45_1500): ribosomal protein S6 [K02990]
- rpsG (BM45_142): ribosomal protein S7 [K02992]
- BM45_160: ribosomal S8 family protein [K02994]
- BM45_2510: ribosomal S9/S16 family protein [K02996]
- rpsJ (BM45_145): ribosomal protein S10 [K02946]
- rpsK (BM45_170): 30S ribosomal protein S11 [K02948]
- rpsL (BM45_141): ribosomal protein S12 [K02950]
- rpsM (BM45_169): 30S ribosomal protein S13 [K02952]
- BM45_159: ribosomal S14p/S29e family protein [K02954]
- rpsO (BM45_2170): ribosomal protein S15 [K02956]
- rpsP (BM45_2329): ribosomal protein S16 [K02959]
- rpsQ (BM45_155): 30S ribosomal protein S17 [K02961]
- rpsR (BM45_1502): ribosomal protein S18 [K02963]
- rpsS (BM45_150): ribosomal protein S19 [K02965]
- rpsT (BM45_694): ribosomal protein S20 [K02968]
- rpsU (BM45_3031): ribosomal protein S21 [K02970]
- rplA (BM45_134): ribosomal protein L1 [K02863]
- rplB (BM45_149): ribosomal protein L2 [K02886]
- rplC (BM45_146): 50S ribosomal protein L3 [K02906]
- rplD (BM45_147): 50S ribosomal protein L4 [K02926]
- BM45_158: ribosomal L5 family protein [K02931]
- rplF (BM45_161): ribosomal protein L6 [K02933]
- rplL (BM45_136): ribosomal protein L7/L12 [K02935]
- rplI (BM45_1503): ribosomal protein L9 [K02939]
- BM45_135: ribosomal L10 family protein [K02864]
- rplK (BM45_133): ribosomal protein L11 [K02867]
- rplM (BM45_2509): ribosomal protein L13 [K02871]
- rplN (BM45_156): ribosomal protein L14 [K02874]
- rplO (BM45_165): ribosomal protein L15 [K02876]
- rplP (BM45_153): ribosomal protein L16 [K02878]
- rplQ (BM45_173): ribosomal protein L17 [K02879]
- rplR (BM45_162): ribosomal protein L18 [K02881]
- rplS (BM45_2326): ribosomal protein L19 [K02884]
- rplT (BM45_1685): ribosomal protein L20 [K02887]
- rplU (BM45_2686): ribosomal protein L21 [K02888]
- rplV (BM45_151): ribosomal protein L22 [K02890]
- BM45_148: ribosomal L23 family protein [K02892]
- rplX (BM45_157): ribosomal protein L24 [K02895]
- BM45_2870: ribosomal protein L25, Ctc-form [K02897]
- rpmA (BM45_2685): ribosomal protein L27 [K02899]
- rpmB (BM45_2418): ribosomal protein L28 [K02902]
- rpmC (BM45_154): ribosomal protein L29 [K02904]
- rpmD (BM45_164): ribosomal protein L30 [K02907]
- rpmE (BM45_1533): ribosomal protein L31 [K02909]
- rpmF (BM45_956): ribosomal protein L32 [K02911]
- rpmG (BM45_2419): ribosomal protein L33 [K02913]
- rpmH (BM45_436): ribosomal protein L34 [K02914]
- rpmI (BM45_1686): ribosomal protein L35 [K02916]
- rpmJ (BM45_168): ribosomal protein L36 [K02919]
- BM45_207: 16S ribosomal RNA [K01977]
- BM45_4863: 16S ribosomal RNA [K01977]
- BM45_2128: 16S ribosomal RNA [K01977]
- BM45_3772: 16S ribosomal RNA [K01977]
- BM45_211: 23S ribosomal RNA [K01980]
- BM45_4867: 23S ribosomal RNA [K01980]
- BM45_3768: 23S ribosomal RNA [K01980]
- BM45_212: 5S ribosomal RNA [K01985]
- BM45_4868: 5S ribosomal RNA [K01985]
- BM45_3767: 5S ribosomal RNA [K01985]
